Methanosarcina_barkeri_str._fusaro_SEED_model (yw595/SEED): Reactions with no subsystem
Organism: Methanosarcina barkeri str. Fusaro
170 reactions and 111 genes.

1. 2-phospho-L-lactate synthase (rxn10420_2)
   GTP + L-Lactate → GDP + H+ + 2-phospho-L-lactate  (cytosol)
   Genes: unknown gene

2. LPPG synthetase (rxn10567_2)
   GTP + H+ + 2-phospho-L-lactate → PPi + lactyl-(2)-diphospho-(5')-guanosine  (cytosol)
   Genes: MBd1730

3. LPPG:Fo 2-phospho-L-lactate transferase (rxn10566_2)
   7,8-didemethyl-8-hydroxy-5-deazariboflavin + lactyl-(2)-diphospho-(5')-guanosine → H+ + GMP + coenzyme ferredoxin 420-0  (cytosol)
   Genes: MBd3685

4. gamma-F420-0:gamma-L-glutamate ligase (rxn10525_2)
   L-Glutamate + GTP + coenzyme ferredoxin 420-0 → Phosphate + GDP + H+ + coenzyme ferredoxin 420-1  (cytosol)
   Genes: MBd1061orMBd5001

5. gamma-F420-1:gamma-L-glutamate ligase (rxn10526_2)
   L-Glutamate + GTP + coenzyme ferredoxin 420-1 → Phosphate + GDP + H+ + coenzyme ferredoxin 420-2 (oxidized)  (cytosol)
   Genes: MBd1061orMBd5001

6. coenzyme F390 synthetase (ATP) (rxn10466_2)
   ATP + coenzyme ferredoxin 420-2 (oxidized) → PPi + coenzyme F390 (adenosine)  (cytosol)
   Genes: MBd3016orMBd0793orMBd4796

7. coenzyme F390 hydrolase (ATP) (rxn10464_2)
   H2O + coenzyme F390 (adenosine) → AMP + H+ + coenzyme ferredoxin 420-2 (oxidized)  (cytosol)
   Genes: unknown gene

8. coenzyme F390 synthetase (GTP) (rxn10467_2)
   GTP + coenzyme ferredoxin 420-2 (oxidized) → PPi + coenzyme F390 (guanosine)  (cytosol)
   Genes: MBd3016orMBd0793orMBd4796

9. coenzyme F390 hydrolase (GTP) (rxn10465_2)
   H2O + coenzyme F390 (guanosine) → H+ + GMP + coenzyme ferredoxin 420-2 (oxidized)  (cytosol)
   Genes: unknown gene

10. dihydroorotic acid dehydrogenase (f420) (rxn10489_2)
   S-Dihydroorotate + coenzyme ferredoxin 420-2 (oxidized) ⇌ Orotate + coenzyme ferredoxin 420-2 (reduced)  (cytosol)
   Genes: unknown gene

11. F420H2 oxidase (rxn10514_2)
   O2 + 2 coenzyme ferredoxin 420-2 (reduced) ⇌ 2 H2O + 2 coenzyme ferredoxin 420-2 (oxidized)  (cytosol)
   Genes: MBd1770orMBd0140

12. coenzyme F420-dependent N(5) N(10)-methenyltetrahydrosarcinapterin dehydrogenase (rxn10515_2)
   coenzyme ferredoxin 420-2 (reduced) + methenyl-tetrahydrosarcinapterin ⇌ H+ + coenzyme ferredoxin 420-2 (oxidized) + N5,N10-methylene-5,6,7,8-tetrahydromethanopterin  (cytosol)
   Genes: MBd3518

13. coenzyme F420-dependent N(5) N(10)-methenyltetrahydrosarcinapterin reductase (rxn10516_2)
   coenzyme ferredoxin 420-2 (reduced) + N5,N10-methylene-5,6,7,8-tetrahydromethanopterin ⇌ coenzyme ferredoxin 420-2 (oxidized) + N5-methyl-tetrahydrosarcinapterin  (cytosol)
   Genes: MBd3153

14. F420 dependent NADP reductase (rxn10518_2)
   NADPH + H+ + coenzyme ferredoxin 420-2 (oxidized) ⇌ NADP + coenzyme ferredoxin 420-2 (reduced)  (cytosol)
   Genes: MBd4704

15. glutamate synthase (F420) (rxn10535_2)
   2-Oxoglutarate + L-Glutamine + coenzyme ferredoxin 420-2 (reduced) → 2 L-Glutamate + coenzyme ferredoxin 420-2 (oxidized)  (cytosol)
   Genes: MBd3008and(MBd4691orMBd4692orMBd4693)

16. gamma-F420-2:gamma-L-glutamate ligase (rxn10527_2)
   L-Glutamate + GTP + coenzyme ferredoxin 420-2 (oxidized) → Phosphate + GDP + H+ + coenzyme ferredoxin 420-3  (cytosol)
   Genes: MBd1061orMBd5001

17. gamma-F420-3:gamma-L-glutamate ligase (rxn10528_2)
   L-Glutamate + GTP + coenzyme ferredoxin 420-3 → Phosphate + GDP + H+ + coenzyme ferredoxin 420-4  (cytosol)
   Genes: MBd1061orMBd5001

18. gamma-F420-4:gamma-L-glutamate ligase (rxn10529_2)
   L-Glutamate + GTP + coenzyme ferredoxin 420-4 → Phosphate + GDP + H+ + coenzyme ferredoxin 420-5  (cytosol)
   Genes: MBd1061orMBd5001

19. gamma-F420-5:gamma-L-glutamate ligase (rxn10530_2)
   L-Glutamate + GTP + coenzyme ferredoxin 420-5 → Phosphate + GDP + H+ + coenzyme ferredoxin 420-6  (cytosol)
   Genes: MBd1061orMBd5001

20. gamma-F420-6:gamma-L-glutamate ligase (rxn10531_2)
   L-Glutamate + GTP + coenzyme ferredoxin 420-6 → Phosphate + GDP + H+ + coenzyme ferredoxin 420-7  (cytosol)
   Genes: MBd1061orMBd5001

21. Biomass (bio00382)
   H2O + 1.1846 ATP + 0.0022 NAD + 0.0001 NADH + 0.0004 NADPH + 0.0001 NADP + CoA + 0.001 AMP + 0.0001 Acetyl-CoA + 0.288 L-Glutamate + 0.6704 Glycine + 0.5621 L-Alanine + 0.2222 GTP + 0.3755 L-Lysine + 0.2638 L-Aspartate + 0.3237 L-Arginine + 0.1379 CTP + 0.288 L-Glutamine + 0.2361 L-Serine + 0.1682 L-Methionine + 0.1489 UTP + 0.0622 L-Tryptophan + 0.2027 L-Phenylalanine + 0.1509 L-Tyrosine + Succinyl-CoA + 0.1002 L-Cysteine + 0.0001 Tetrahydrofolate + 0.493 L-Leucine + 0.0331 dATP + 0.0262 Putrescine + 0.1037 L-Histidine + 0.2419 L-Proline + 0.2638 L-Asparagine + 0.0154 Glycogen + 0.4631 L-Valine + 0.2776 L-Threonine + 0.0215 dGTP + 0.3179 L-Isoleucine + 0.0215 dCTP + 0.0331 TTP + 0.0206 CoM + 0.0005 HTP + 0.002 Factor F430 + 0.0047 Homospermidine + 0.0027 2-O-(3’-hydroxy)phytanyl-3-O-phytanyl-sn-glycero-l-phosphoethanolamine + 0.0101 2-O-(3’-hydroxy)phytanyl-3-O-phytanyl-sn-glycerol-1-phospho-3’’-sn-glycerol + 0.0135 2-O-(3'-hydroxyl)phytanyl-3-O-phytanyl-sn-glycero-1-phospho-myo-inositol + 0.0115 2-O-(3’-hydroxy)phytanyl-3-O-phytanyl-sn-glycero-l-phosphoserine + 0.0047 Adenosylcobalamin-HBI + 0.0007 2,3-O-phytanyl-sn-glycero-1-phosphoethanolamine + 0.0007 2,3-di-O-phytanyl-sn-glycerol-1-phospho-3’-sn-glycerol + 0.0027 2,3-O-phytanyl-sn-glycero-1-phospho-myo-inositol + 0.0013 2,3-O-phytanyl-sn-glycero-1-phosphoserine + coenzyme F390 (adenosine) + coenzyme F390 (guanosine) + coenzyme ferredoxin 420-2 (oxidized) + coenzyme ferredoxin 420-3 + 0.0004 coenzyme ferredoxin 420-4 + 0.0003 coenzyme ferredoxin 420-5 + coenzyme ferredoxin 420-6 + coenzyme ferredoxin 420-7 + 0.0162 glucosaminyl archaetidyl-myo-inositol + 0.0236 tetrahydrosarcinapterin → 0.998 ADP + Phosphate + 0.799 PPi + 0.9975 H+ + Biomass + 0.0154 glycogen(n-1)  (cytosol)
   Genes: BOF

22. glycogen synthase (UDPGlc) (rxn09398_2), EC 2.4.1.11
   UDP-glucose + glycogen(n-1) → UDP + Glycogen  (cytosol)
   Genes: MBd3097

23. glucan 1,4-alpha-glucosidase (rxn10533_2)
   H2O + Glycogen → D-Glucose + glycogen(n-1)  (cytosol)
   Genes: (MBd4212orMBd2832)orMBd0170

24. cpd00155 phosphorylase (rxn05740_2)
   Phosphate + H+ + Glycogen → Glucose-1-phosphate + glycogen(n-1)  (cytosol)
   Genes: (MBd2527orMBd4094)orMBd2730orMBd4086

25. tetrahydromethanopterin glutamate lyase (GTP) (rxn10544_2)
   L-Glutamate + GTP + H4MPT → Phosphate + GDP + H+ + tetrahydrosarcinapterin  (cytosol)
   Genes: MBd2220

26. carbon monoxide dehydrogenase / acetyl-CoA synthase (rxn10478_2)
   H2O + Acetyl-CoA + 2 ferredoxin (oxidized) 2[4Fe-4S] + tetrahydrosarcinapterin ⇌ CoA + CO2 + 2 H+ + 2 ferredoxin (reduced) 2[4Fe-4S] + N5-methyl-tetrahydrosarcinapterin  (cytosol)
   Genes: (MBd3021orMBd0270)and(MBd0271orMBd3022)and((MBd3023andMBd3024)orMBd0272)and(MBd0274orMBd3026)and(MBd0275orMBd3027)and(MBd4867orMBd1310)

27. formylmethanofuran dehydrogenase (b) (rxn10521_2)
   CO2 + H+ + 2 ferredoxin (reduced) 2[4Fe-4S] + methanofuran b ⇌ H2O + 2 ferredoxin (oxidized) 2[4Fe-4S] + formylmethanofuran b  (cytosol)
   Genes: MBd5056andMBd5059andMBd5057andMBd5058andMBd5054andMBd5055andMBd0329andMBd0330and(MBd4949orMBd4373)andMBd0328

28. carbon monoxide dehydrogenase / acetyl-CoA synthase 2 (rxn10477_2)
   H2O + CO + 2 ferredoxin (oxidized) 2[4Fe-4S] → CO2 + 2 H+ + 2 ferredoxin (reduced) 2[4Fe-4S]  (cytosol)
   Genes: MBd1311and(MBd4867orMBd1310)

29. indolepyruvate ferredoxin oxidoreductase (rxn10561_2)
   CoA + Indolepyruvate + 2 ferredoxin (oxidized) 2[4Fe-4S] ⇌ CO2 + H+ + S-2-(Indol-3-yl)acetyl-CoA + 2 ferredoxin (reduced) 2[4Fe-4S]  (cytosol)
   Genes: unknown gene

30. indolepyruvate ferredoxin oxidoreductase (phenylpyvurate) (rxn10562_2)
   CoA + Phenylpyruvate + 2 ferredoxin (oxidized) 2[4Fe-4S] ⇌ CO2 + H+ + Phenylacetyl-CoA + 2 ferredoxin (reduced) 2[4Fe-4S]  (cytosol)
   Genes: unknown gene

31. indolepyruvate ferredoxin oxidoreductase (hydroxyphenylpyvurate) (rxn10563_2)
   CoA + p-hydroxyphenylpyruvate + 2 ferredoxin (oxidized) 2[4Fe-4S] ⇌ CO2 + H+ + 4-Hydroxyphenylacetyl-CoA + 2 ferredoxin (reduced) 2[4Fe-4S]  (cytosol)
   Genes: unknown gene

32. nitrogenase (rxn10580_2)
   32 H2O + 32 ATP + N2 + 8 ferredoxin (reduced) 2[4Fe-4S] → 32 ADP + 32 Phosphate + 2 NH3 + 6 H+ + H2 + 8 ferredoxin (oxidized) 2[4Fe-4S]  (cytosol)
   Genes: (MBd1276andMBd1277andMBd1273andMBd1278)or(MBd1989andMBd1986andMBd1990)

33. F420-Reducing Hydrogenase (rxn10519_2)
   H2 + coenzyme ferredoxin 420-2 (oxidized) → coenzyme ferredoxin 420-2 (reduced)  (cytosol)
   Genes: (MBd4827orMBd1089)and(MBd4830orMBd1091)andMBd4828and(MBd1090orMBd4829)

34. dihydromethanoterin reductase (rxn10540_2)
   7,8-Dihydromethanopterin + coenzyme ferredoxin 420-2 (reduced) → H4MPT + coenzyme ferredoxin 420-2 (oxidized)  (cytosol)
   Genes: unknown gene

35. glucose 6-phosphate dehydrogenase (F420-Dependent) (rxn10524_2)
   D-glucose-6-phosphate + coenzyme ferredoxin 420-2 (oxidized) → 6-phospho-D-glucono-1-5-lactone + coenzyme ferredoxin 420-2 (reduced)  (cytosol)
   Genes: MBd3270

36. tetrahydromethanopterin synthesis reaction 9 (rxn10552_2)
   7,8-dihydropterin-6-ylmethyl-4-(B-D-ribofuranosyl) aminobenzene 5'-phosphate + coenzyme ferredoxin 420-2 (reduced) → 7,8-dihydropterin-6-ylmethyl-1-(4-aminophenyl)-1-deoxy-D-ribitol 5'-phosphate + coenzyme ferredoxin 420-2 (oxidized)  (cytosol)
   Genes: unknown gene

37. tetrahydromethanopterin synthesis reaction 10 (rxn10545_2)
   H2O + 7,8-dihydropterin-6-ylmethyl-1-(4-aminophenyl)-1-deoxy-D-ribitol 5'-phosphate → Phosphate + 7,8-dihydropterin-6-ylmethyl-1-(4-aminophenyl)-1-deoxy-D-ribitol  (cytosol)
   Genes: unknown gene

38. tetrahydromethanopterin synthesis reaction 11 (rxn10546_2)
   PRPP + 7,8-dihydropterin-6-ylmethyl-1-(4-aminophenyl)-1-deoxy-D-ribitol → PPi + 7,8-dihydropterin-6-ylmethyl-1-(4-aminophenyl)-1-deoxy-5-[1-A-D-ribofuranosyl 5'-phosphate]-D-ribitol  (cytosol)
   Genes: unknown gene

39. tetrahydromethanopterin synthesis reaction 12 (rxn10547_2)
   ATP + 7,8-dihydropterin-6-ylmethyl-1-(4-aminophenyl)-1-deoxy-5-[1-A-D-ribofuranosyl 5'-phosphate]-D-ribitol → ADP + 7,8-dihydropterin-6-ylmethyl-1-(4-aminophenyl)-1-deoxy-5-[1-A-D-ribofuranosyl 5'-diphosphate]-D-ribitol  (cytosol)
   Genes: unknown gene

40. tetrahydromethanopterin synthesis reaction 13 (rxn10548_2)
   ATP + 7,8-dihydropterin-6-ylmethyl-1-(4-aminophenyl)-1-deoxy-5-[1-A-D-ribofuranosyl 5'-diphosphate]-D-ribitol → ADP + 7,8-dihydropterin-6-ylmethyl-1-(4-aminophenyl)-1-deoxy-5-[1-A-D-ribofuranosyl 5'-triphosphate]-D-ribitol  (cytosol)
   Genes: unknown gene

41. tetrahydromethanopterin synthesis reaction 14 (rxn10549_2)
   (S)-2-Hydroxyglutarate + 7,8-dihydropterin-6-ylmethyl-1-(4-aminophenyl)-1-deoxy-5-[1-A-D-ribofuranosyl 5'-triphosphate]-D-ribitol → PPi + didemethylated 7,8-dihydromethanopterin  (cytosol)
   Genes: unknown gene

42. tetrahydromethanopterin synthesis reaction 15 (rxn10550_2)
   S-Adenosyl-L-methionine + didemethylated 7,8-dihydromethanopterin → S-Adenosyl-homocysteine + H+ + monomethylated 7,8-dihydromethanoterin  (cytosol)
   Genes: unknown gene

43. tetrahydromethanopterin synthesis reaction 16 (rxn10551_2)
   S-Adenosyl-L-methionine + monomethylated 7,8-dihydromethanoterin → S-Adenosyl-homocysteine + H+ + 7,8-Dihydromethanopterin  (cytosol)
   Genes: unknown gene

44. isopentenyl diphosphate isomerase (type3) (rxn10564_2)
   NADH + H+ + Isopentenyldiphosphate + coenzyme ferredoxin 420-2 (oxidized) → NAD + DMAPP + coenzyme ferredoxin 420-2 (reduced)  (cytosol)
   Genes: MBd3961

45. F420-Reducing Hydrogenase (rxn13767_2)
   2 H+ + coenzyme ferredoxin 420-2 (oxidized) ⇌ coenzyme ferredoxin 420-2 (reduced)  (cytosol)
   Genes: unknown gene

46. isopentenyl diphosphate isomerase (type3) (rxn10565_2)
   NADPH + H+ + Isopentenyldiphosphate + coenzyme ferredoxin 420-2 (oxidized) → NADP + DMAPP + coenzyme ferredoxin 420-2 (reduced)  (cytosol)
   Genes: MBd3961

47. thiosulfate reductase (rxn10615_2)
   H+ + H2S2O3 + H2 → Sulfite + H2S  (cytosol)
   Genes: unknown gene

48. phosphosulfolactate synthase (rxn10593_2)
   Phosphoenolpyruvate + H+ + Sulfite → L-sulfolactyl phosphate  (cytosol)
   Genes: unknown gene

49. 2-phosphosulfolactate phosphatase (rxn10592_2)
   H2O + L-sulfolactyl phosphate → Phosphate + L-sulfolactate  (cytosol)
   Genes: MBd4793

50. L-sulfolactate dehydrogenase (NAD+) (rxn10601_2)
   NAD + L-sulfolactate ⇌ NADH + H+ + 3-Sulfopyruvate  (cytosol)
   Genes: (MBd3188) or (MBd1031)

51. L-sulfolactate dehydrogenase (NADP+) (rxn10602_2)
   NADP + L-sulfolactate ⇌ NADPH + H+ + 3-Sulfopyruvate  (cytosol)
   Genes: MBd1031

52. Dethiobiotin:sulfur sulfurtransferase (rxn00796_2), EC 2.8.1.6
   2 S + Dethiobiotin ⇌ BIOT + H2S  (cytosol)
   Genes: MBd5010

53. 2-oxoglutarate synthase (reversible) (rxn10585_2)
   CoA + 2-Oxoglutarate + 2 ferredoxin (oxidized) 2[4Fe-4S] ⇌ CO2 + H+ + Succinyl-CoA + 2 ferredoxin (reduced) 2[4Fe-4S]  (cytosol)
   Genes: unknown gene

54. pyruvate synthase (rxn10588_2)
   CoA + Pyruvate + 2 ferredoxin (oxidized) 2[4Fe-4S] ⇌ CO2 + Acetyl-CoA + H+ + 2 ferredoxin (reduced) 2[4Fe-4S]  (cytosol)
   Genes: unknown gene

55. alpha-ketoadipate:CoA ligase (rxn10433_2)
   H2O + Acetyl-CoA + 2-oxohexanedioic acid → CoA + H+ + (R)-(homo)2citrate  (cytosol)
   Genes: MBd1785

56. alpha-ketoglutarate:CoA ligase (rxn10434_2), EC 4.1.3.-
   Acetyl-CoA + 2-Oxoglutarate → CoA + H+ + trans-homoaconitate  (cytosol)
   Genes: MBd1785

57. trans-homoaconitate hydrolase (rxn10608_2)
   H2O + trans-homoaconitate ⇌ S-homocitrate  (cytosol)
   Genes: unknown gene

58. (S)-homocitrate dehydratase (rxn10599_2)
   S-homocitrate ⇌ H2O + cis-Homoaconitate  (cytosol)
   Genes: unknown gene

59. cis-homoaconitate hydrolase (rxn10472_2)
   H2O + cis-Homoaconitate ⇌ threo-isohomocitrate  (cytosol)
   Genes: MBd2868andMBd3144

60. threo-isohomocitrate dehydrogenase (rxn10612_2)
   NAD + threo-isohomocitrate → NADH + CO2 + 2-oxohexanedioic acid  (cytosol)
   Genes: MBd3150

61. alpha-ketopimelate:CoA ligase (rxn10435_2)
   H2O + Acetyl-CoA + 2-oxoheptanedioic acid → CoA + H+ + (R)-(homo)3citrate  (cytosol)
   Genes: MBd1785

62. alpha-ketosubmerate:CoA ligase (rxn10436_2)
   H2O + Acetyl-CoA + 2-oxooctanedioic acid → Glycerate + Pimeloyl-CoA  (cytosol)
   Genes: unknown gene

63. beta-lysine acetyltransferase (rxn10445_2)
   Acetyl-CoA + L-beta-Lysine → CoA + H+ + N-epsilon-acetyl-beta-lysine  (cytosol)
   Genes: MBd4292

64. pyruvate synthase (rxn10589_2)
   CoA + 2-Oxobutyrate + 2 ferredoxin (oxidized) 2[4Fe-4S] ⇌ CO2 + H+ + Propionyl-CoA + 2 ferredoxin (reduced) 2[4Fe-4S]  (cytosol)
   Genes: unknown gene

65. 2-oxoisovalerate ferredoxin reductase (rxn10618_2)
   CoA + 3-Methyl-2-oxobutanoate + 2 ferredoxin (oxidized) 2[4Fe-4S] ⇌ CO2 + H+ + Isobutyryl-CoA + 2 ferredoxin (reduced) 2[4Fe-4S]  (cytosol)
   Genes: unknown gene

66. Ech Hydrogenase (rxn13768_2)
   ferredoxin (reduced) 2[4Fe-4S] ⇌ ferredoxin (oxidized) 2[4Fe-4S]  (cytosol)
   Genes: unknown gene

67. formylmethanofuran:H4SPT N-formyltransferase (b) (rxn10522_2)
   H+ + formylmethanofuran b + tetrahydrosarcinapterin ⇌ formyltetrahydrosarcinapterin + methanofuran b  (cytosol)
   Genes: MBd3379

68. Methenyl-H4SPt cyclohydrolase (rxn10575_2)
   H+ + formyltetrahydrosarcinapterin ⇌ H2O + methenyl-tetrahydrosarcinapterin  (cytosol)
   Genes: MBd1296

69. 5-hydroxybenzimidazole synthase (rxn10423_2)
   Riboflavin → 5-hydroxybenzimidazole + unknown riboflavin degradation product  (cytosol)
   Genes: unknown gene

70. Nicotinate-nucleotide 5-hydroxybenzimidazole phosphoribosyltransferase (rxn10582_2)
   Nicotinate ribonucleotide + 5-hydroxybenzimidazole → H+ + Niacin + N1-(5-Phospho-alpha-D-ribosyl)-5-hydroxybenzimidazole  (cytosol)
   Genes: MBd1981

71. alpha-ribazole 5-phosphate phosphatase (rxn10597_2)
   H2O + N1-(5-Phospho-alpha-D-ribosyl)-5-hydroxybenzimidazole → Phosphate + N1-(alpha-D-ribosyl)-5-hydroxybenzimidazole  (cytosol)
   Genes: MBd1728

72. Adenosylcobalamin 5'-phosphate synthase (rxn10429_2)
   Adenosylcobinamide-GDP + N1-(alpha-D-ribosyl)-5-hydroxybenzimidazole → H+ + GMP + Adenosylcobalamin-HBI  (cytosol)
   Genes: MBd1729

73. 2-Acetolactate carboxy-lyase (rxn02113_2), EC 4.1.1.5
   H+ + ALCTT → CO2 + ACTN  (cytosol)
   Genes: MBd0324orMBd0323

74. S-adenosyl-L-methionine:(E)-prop-1-ene-1,2,3-tricarboxylate (rxn04016_2), EC 2.1.1.144
   S-Adenosyl-L-methionine + trans-Aconitate → S-Adenosyl-homocysteine + (E)-3-(Methoxycarbonyl)pent-2-enedioate  (cytosol)
   Genes: MBd1435

75. 3-Phospho-D-glyceroyl phosphate phosphohydrolase (rxn01103_2), EC 3.6.1.7
   H2O + 1,3-Bisphospho-D-glycerate → Phosphate + 2 H+ + 3-Phosphoglycerate  (cytosol)
   Genes: MBd2052

76. adentylate kinase (GTP) (rxn08066_2)
   AMP + GTP ⇌ ADP + GDP  (cytosol)
   Genes: MBd1516

77. adentylate kinase (ITP) (rxn08067_2), EC 2.7.4.3
   AMP + ITP ⇌ ADP + IDP  (cytosol)
   Genes: MBd1516

78. adenylate kinase (d form) (rxn10427_2)
   dATP + dAMP ⇌ 2 dADP  (cytosol)
   Genes: MBd1516

79. (S)-alpha-hydroxyglutarate dehydrogenase (rxn10432_2), EC 1.1.1.399, 1.1.1.95
   NAD + (S)-2-Hydroxyglutarate ⇌ NADH + 2-Oxoglutarate + H+  (cytosol)
   Genes: MBd3188

80. 4-amino-5-hydroxymethyl-2-methylpyrimidine synthetase (rxn09633_2)
   AIR → Phosphate + Glycolaldehyde + Toxopyrimidine  (cytosol)
   Genes: MBd2361orMBd4254

81. Glycerone phosphate phosphohydrolase (alkaline optimum) (rxn00743_2), EC 3.1.3.1
   H2O + Glycerone-phosphate → Phosphate + H+ + Glycerone  (cytosol)
   Genes: MBd4395

82. beta-ribofuranosylaminobenzene 5'-phosphate synthase (rxn10446_2)
   H+ + PRPP + ABEE → CO2 + PPi + 4-(B-D-ribofuranosyl)aminobenzene 5'-phosphate  (cytosol)
   Genes: MBd4403

83. 7,8 dihydropteroate synthase (methanopterin) (rxn10491_2)
   2-Amino-4-hydroxy-6-hydroxymethyl-7-8-dihydropteridinediphosphate + 4-(B-D-ribofuranosyl)aminobenzene 5'-phosphate → PPi + 7,8-dihydropterin-6-ylmethyl-4-(B-D-ribofuranosyl) aminobenzene 5'-phosphate  (cytosol)
   Genes: MBd2357

84. cob(I)alamin-HBI adenosyltransferase (rxn10451_2)
   ATP + H+ + Cob(I)alamin-HBI → Triphosphate + Adenosylcobalamin-HBI  (cytosol)
   Genes: MBd2480

85. adenylate kinase (Inorganic triphosphate) (rxn10052_2), EC 2.7.4.3
   AMP + H+ + Triphosphate ⇌ ADP + PPi  (cytosol)
   Genes: MBd1516

86. cob(I)alamin degradation (rxn10452_2)
   Cbl → Cobinamide + unknown degradation product of cbl1 for adocbl-HBI synthesis  (cytosol)
   Genes: unknown gene

87. precorrin-5 C1-methyltransferase (rxn04049_2), EC 2.1.1.-
   H2O + S-Adenosyl-L-methionine + Cobalt-precorrin 5 → S-Adenosyl-homocysteine + 2 H+ + Acetaldehyde + Cobalt-precorrin 6  (cytosol)
   Genes: MBd3924

88. precorrin-6Y C5,15-methyltransferase (decarboxylating) (rxn04051_2), EC 2.1.1.132
   2 S-Adenosyl-L-methionine + Cobalt-precorrin 6B → CO2 + 2 S-Adenosyl-homocysteine + H+ + Cobalt-precorrin 8  (cytosol)
   Genes: MBd3925andMBd4266

89. Cob(II)yrinate a,c-diamide synthase (glutamine-hydrolysing) (rxn10483_2)
   H2O + 2 ATP + 2 L-Glutamine + Cobyrinate → 2 ADP + PPi + 2 L-Glutamate + Cob(II)yrinate diamide  (cytosol)
   Genes: (MBd4425orMBd2385)orMBd3232

90. cob(II)yrinic acid a,c-diamide reductase (rxn10482_2)
   NADH + 2 Cob(II)yrinate diamide → NAD + H+ + 2 Cob(I)yrinate diamide  (cytosol)
   Genes: unknown gene

91. diaminopimelate dehydrogenase (rxn10484_2)
   NADPH + NH3 + 2 H+ + tetrahydrodipicolinate → NADP + meso-2,6-Diaminopimelate  (cytosol)
   Genes: unknown gene

92. S-Adenosyl-L-methionine:2-(3-carboxy-3-aminopropyl)-L-histidine (rxn03091_2), EC 2.1.1.98
   S-Adenosyl-L-methionine + 2-(3-Carboxy-3-aminopropyl)-L-histidine → S-Adenosyl-homocysteine + H+ + 2-[3-Carboxy-3-(methylammonio)propyl]-L-histidine  (cytosol)
   Genes: MBd0768

93. Dimethylamine methyltransferase (rxn10496_2)
   (CH3)2NH + CoM → Methyl CoM + monomethylamine  (cytosol)
   Genes: (MBd4018orMBd3735)and((MBd1412andMBd1413)or(MBd3607andMBd3608))and(MBd1411orMBd3600)

94. Methyl-coenzyme M reductase (rxn10569_2)
   Methyl CoM + HTP → Methane + heterodisulfide  (cytosol)
   Genes: MBd4979andMBd4975andMBd4978

95. Monomethylamine methyltransferase (rxn10572_2)
   CoM + monomethylamine → NH3 + Methyl CoM  (cytosol)
   Genes: ((MBd4018orMBd3735)and(MBd4026orMBd4023orMBd1439)and(MBd1437orMBd4024orMBd4021))or((MBd4018orMBd3735)and(MBd4025orMBd1438orMBd4022)and(MBd1437orMBd4024orMBd4021))

96. 7,8-didemethyl-8-hydroxy-5-deazariboflavin synthetase (rxn10499_2)
   H2O + 2 NADP + p-hydroxyphenylpyruvate + 4--1-D-Ribitylamino-5-aminouracil → 2 NADPH + NH3 + 2 H+ + Oxalate + 7,8-didemethyl-8-hydroxy-5-deazariboflavin  (cytosol)
   Genes: MBd0838and(MBd0840orMBd0839)

97. diphosphomevalonate decarboxylase 2 (rxn10503_2)
   H+ + 5-diphosphomevalonate → CO2 + methyl-3-hydroxyl diphosphate  (cytosol)
   Genes: unknown gene

98. dimethylallyltranstransferase (3-hydroxy) (rxn10498_2)
   Isopentenyldiphosphate + methyl-3-hydroxyl diphosphate → PPi + 3-hydroxy-geranyl diphsophate  (cytosol)
   Genes: MBd3963

99. geranyltranstransferase (3-hydroxy) (rxn10538_2)
   Isopentenyldiphosphate + 3-hydroxy-geranyl diphsophate → PPi + 3-hydroxy-farnesyl diphosphate  (cytosol)
   Genes: MBd3963orMBd0032orMBd3120orMBd3498

100. farnesyltranstransferase (3-hyroxy) (rxn10523_2)
   Isopentenyldiphosphate + 3-hydroxy-farnesyl diphosphate → PPi + 3-hydroxy-geranylgeranyl diphosphate  (cytosol)
   Genes: MBd3051orMBd0032orMBd3120orMBd3498

101. 2-O-(3’-hydroxy)geranyl-3-O-geranyl-sn-glycerol synthase (rxn10486_2)
   3-hydroxy-geranylgeranyl diphosphate + (S)-3-O-geranylgeranylglyceryl phosphate → PPi + 2-O-(3’-hydroxy)geranyl-3-O-geranyl-sn-glycerol  (cytosol)
   Genes: unknown gene

102. CDP-2-O-(3'-hydroxy)geranyl-3-O-geranyl-sn-glycerol synthase (rxn10457_2)
   CTP + H+ + 2-O-(3’-hydroxy)geranyl-3-O-geranyl-sn-glycerol → PPi + CDP-2-O-(3’-hydroxy)geranyl-3-O-geranyl-sn-glycerol  (cytosol)
   Genes: unknown gene

103. CDP-alcohol phosphatidyltransferase (glycerol 1-phosphate) (hydroxy) (rxn10455_2)
   Glycerol-3-phosphate + CDP-2-O-(3’-hydroxy)geranyl-3-O-geranyl-sn-glycerol → CMP + H+ + 2-O-(3'-hydroxy)geranyl-3-O-geranyl-sn-glycerol-1-phospho-3’-sn-glycerol phosphate  (cytosol)
   Genes: MBd4578

104. digeranyl-sn-glycerol-1-phospho-3'-sn-glycerol phosphatase (hydroxy) (rxn10488_2)
   H2O + 2-O-(3'-hydroxy)geranyl-3-O-geranyl-sn-glycerol-1-phospho-3’-sn-glycerol phosphate → Phosphate + 2-O-(3'-hydroxy)geranyl-3-O-geranyl-sn-glycerol-1-phospho-3’-sn-glycerol  (cytosol)
   Genes: MBd1368

105. hydroxyarchaetidylglycerol hydrogenase (rxn10554_2)
   7 NADPH + 7 H+ + 2-O-(3'-hydroxy)geranyl-3-O-geranyl-sn-glycerol-1-phospho-3’-sn-glycerol → 7 NADP + 2-O-(3’-hydroxy)phytanyl-3-O-phytanyl-sn-glycerol-1-phospho-3’’-sn-glycerol  (cytosol)
   Genes: MBd3667orMBd0847orMBd3668orMBd3669

106. CDP-2-O-(3'-hydroxy)geranyl-3-O-geranyl-sn-glyceroserine O-archaetidyltransferase (rxn10459_2)
   L-Serine + CDP-2-O-(3’-hydroxy)geranyl-3-O-geranyl-sn-glycerol → CMP + H+ + 2-O-(3’-hydroxy)geranyl-3-O-geranyl-sn-glyceroserine  (cytosol)
   Genes: MBd4987

107. hydroxyarchaetidylserine hydrogenase (rxn10556_2)
   7 NADPH + 7 H+ + 2-O-(3’-hydroxy)geranyl-3-O-geranyl-sn-glyceroserine → 7 NADP + 2-O-(3’-hydroxy)phytanyl-3-O-phytanyl-sn-glycero-l-phosphoserine  (cytosol)
   Genes: MBd3667orMBd0847orMBd3668orMBd3669

108. hydroxyarchaetidylserine decarboxylase (rxn10553_2)
   H+ + 2-O-(3’-hydroxy)phytanyl-3-O-phytanyl-sn-glycero-l-phosphoserine → CO2 + 2-O-(3’-hydroxy)phytanyl-3-O-phytanyl-sn-glycero-l-phosphoethanolamine  (cytosol)
   Genes: MBd4986

109. CDP-digeranyl-sn-glycero-myo-inositol 3-phosphatidyltransferase (3' hydroxy) (rxn10461_2)
   L-Inositol + CDP-2-O-(3’-hydroxy)geranyl-3-O-geranyl-sn-glycerol → CMP + H+ + 2-O-(3'hydroxy)geranyl-3-O-geranyl-sn-glycero-1-phospho-myo-inositol  (cytosol)
   Genes: MBd3918

110. hydroxyarchaetidylinositol hydrogenase (rxn10555_2)
   7 NADPH + 7 H+ + 2-O-(3'hydroxy)geranyl-3-O-geranyl-sn-glycero-1-phospho-myo-inositol → 7 NADP + 2-O-(3'-hydroxyl)phytanyl-3-O-phytanyl-sn-glycero-1-phospho-myo-inositol  (cytosol)
   Genes: MBd3667orMBd0847orMBd3668orMBd3669

111. coenzyme F430 precursor synthase 1 (aminase) (rxn10508_2)
   2 H2O + 2 ATP + 2 L-Glutamine + Ni2+ + Precorrin 2 → 2 ADP + 2 Phosphate + 2 L-Glutamate + 5 H+ + coenzyme F390 precursor 1  (cytosol)
   Genes: unknown gene

112. coenzyme F430 precursor synthase 2 (reduction) (rxn10509_2)
   NADH + 2 H+ + coenzyme F390 precursor 1 → NAD + coenzyme F430 precursor 2  (cytosol)
   Genes: unknown gene

113. coenzyme F430 precursor synthase 3 (reduction) (rxn10510_2)
   NADH + H+ + coenzyme F430 precursor 2 → NAD + coenzyme f430 precursor 3  (cytosol)
   Genes: unknown gene

114. coenzyme F430 precursor synthase 4 (cyclization) (rxn10511_2)
   coenzyme f430 precursor 3 → 15,17-seco-F430-17-acid  (cytosol)
   Genes: unknown gene

115. coenzyme F430 precursor synthase 5 (cyclization) (rxn10512_2)
   H+ + 15,17-seco-F430-17-acid → H2O + Factor F430  (cytosol)
   Genes: unknown gene

116. iron (III) dicitrate transport via ABC system (rxn05557_2)
   H2O [cytosol] + ATP [cytosol] + 2 Citrate [extracellular] + fe3 [extracellular] → ADP [cytosol] + Phosphate [cytosol] + H+ [cytosol] + 2 Citrate [cytosol] + fe3 [cytosol]
   Genes: MBd2800andMBd2801and(MBd4821orMBd2802)and(MBd2803orMBd4822)and(MBd2804orMBd4823)

117. citrate hydro-lyase (rxn00973_2), EC 4.2.1.3
   Citrate ⇌ Isocitrate  (cytosol)
   Genes: MBd4321

118. glutamate-5-semialdehyde dehydrogenase (rxn09412_2), EC 1.2.1.41
   NADH + L-Glutamyl 5-phosphate → NAD + Phosphate + L-Glutamate5-semialdehyde  (cytosol)
   Genes: MBd4812

119. GDP-4-dehydro-6-deoxy-D-mannose epimerase (rxn08597_2)
   GDP-4-dehydro-D-rhamnose → GDP-4-oxo-L-fucose  (cytosol)
   Genes: MBd0388orMBd0386

120. GDP-4-oxo-L-fucose reductase (rxn08666_2)
   NADPH + H+ + GDP-4-oxo-L-fucose → NADP + GDP-L-fucose  (cytosol)
   Genes: MBd0388orMBd0386

121. geranylgeranylglyceryl phosphate synthase (rxn10532_2)
   Glycerol-3-phosphate + Geranylgeranyl diphosphate → PPi + (S)-3-O-geranylgeranylglyceryl phosphate  (cytosol)
   Genes: MBd4296

122. digeranylgeranylglyceryl phosphate synthase (rxn10485_2)
   Geranylgeranyl diphosphate + (S)-3-O-geranylgeranylglyceryl phosphate → PPi + digeranylgeranylglyceryl phosphate  (cytosol)
   Genes: unknown gene

123. CDP-2,3-di-O-geranylgeranyl-sn-glycerol synthase (rxn10456_2)
   CTP + H+ + digeranylgeranylglyceryl phosphate → PPi + CDP-2,3-digeranylgeranyl-sn-glycerol  (cytosol)
   Genes: unknown gene

124. CDP-alcohol phosphatidyltransferase (glycerol 1-phosphate) (rxn10454_2)
   Glycerol-3-phosphate + CDP-2,3-digeranylgeranyl-sn-glycerol → CMP + H+ + 2,3-di-O-geranyl-sn-glycerol-1-phospho-3’-sn-glycerol phosphate  (cytosol)
   Genes: MBd4578

125. digeranyl-sn-glycerol-1-phospho-3'-sn-glycerol phosphatase (rxn10487_2)
   H2O + 2,3-di-O-geranyl-sn-glycerol-1-phospho-3’-sn-glycerol phosphate → Phosphate + 2,3-di-O-geranyl-sn-glycerol-1-phospho-3’-sn-glycerol  (cytosol)
   Genes: MBd1368

126. archaetidylglycerol hydrogenase (rxn10441_2)
   8 NADPH + 8 H+ + 2,3-di-O-geranyl-sn-glycerol-1-phospho-3’-sn-glycerol → 8 NADP + 2,3-di-O-phytanyl-sn-glycerol-1-phospho-3’-sn-glycerol  (cytosol)
   Genes: MBd3667orMBd0847orMBd3668orMBd3669

127. CDP-2,3-di-O-geranylgeranyl-sn-glyceroserine O-archaetidyltransferase (rxn10458_2)
   L-Serine + CDP-2,3-digeranylgeranyl-sn-glycerol → CMP + H+ + 2,3-di-O-geranylgeranyl-sn-glyceroserine  (cytosol)
   Genes: MBd4987

128. archaetidylserine hydrogenase (rxn10444_2)
   8 NADPH + 8 H+ + 2,3-di-O-geranylgeranyl-sn-glyceroserine → 8 NADP + 2,3-O-phytanyl-sn-glycero-1-phosphoserine  (cytosol)
   Genes: MBd3667orMBd0847orMBd3668orMBd3669

129. archaetidylserine decarboxylase (rxn10440_2)
   H+ + 2,3-O-phytanyl-sn-glycero-1-phosphoserine → CO2 + 2,3-O-phytanyl-sn-glycero-1-phosphoethanolamine  (cytosol)
   Genes: MBd4986

130. CDP-digeranyl-sn-glycero-myo-inositol 3-phosphatidyltransferase (rxn10460_2)
   L-Inositol + CDP-2,3-digeranylgeranyl-sn-glycerol → CMP + H+ + 2,3-di-O-geranyl-sn-glycero-1-phospho-myo-inositol  (cytosol)
   Genes: MBd3918

131. archaetidylinositol hydrogenase (rxn10442_2)
   8 NADPH + 8 H+ + 2,3-di-O-geranyl-sn-glycero-1-phospho-myo-inositol → 8 NADP + 2,3-O-phytanyl-sn-glycero-1-phospho-myo-inositol  (cytosol)
   Genes: MBd3667orMBd0847orMBd3668orMBd3669

132. archaeatidylinositol N-acetylglucosaminyltransferase (rxn10430_2)
   UDP-N-acetylglucosamine + 2,3-O-phytanyl-sn-glycero-1-phospho-myo-inositol → UDP + H+ + N-Acetyl-D-glucosaminyl archaetidylinositol  (cytosol)
   Genes: MBd3774

133. N-acetylglucosaminylarchaeatidylinositol deacetylase (rxn10431_2)
   H2O + N-Acetyl-D-glucosaminyl archaetidylinositol → Acetate + glucosaminyl archaetidyl-myo-inositol  (cytosol)
   Genes: MBd3261

134. GTP cyclohydrolase III (rxn10539_2)
   2 H2O + GTP → Formate + H+ + triaminopyrimidine triphosphate  (cytosol)
   Genes: MBd4847

135. triaminopyrimidine triphosphate phosphorilase (rxn10606_2)
   H2O + triaminopyrimidine triphosphate → PPi + H+ + 2,5-Diamino-6-(5'-phosphoribosylamino)-4-pyrimidineone  (cytosol)
   Genes: unknown gene

136. triaminopyrimidine triphosphate phosphomutase (rxn10607_2)
   triaminopyrimidine triphosphate → H2O + PPi + 7,8-dihydronepterin 2' :3'-cyclicphosphate  (cytosol)
   Genes: unknown gene

137. 7,8-dihydronepterin 2' :3'-cyclicphosphate hydrolase (rxn10490_2)
   H2O + 7,8-dihydronepterin 2' :3'-cyclicphosphate → H+ + Dihydroneopterin phosphate  (cytosol)
   Genes: unknown gene

138. ATP:D-fructose 6-phosphotransferase (rxn00547_2), EC 2.7.1.1
   ATP + D-Fructose → ADP + D-fructose-6-phosphate  (cytosol)
   Genes: MBd0373

139. D-Mannose-6-phosphate ketol-isomerase (rxn00559_2), EC 5.3.1.8
   D-mannose-6-phosphate ⇌ D-fructose-6-phosphate  (cytosol)
   Genes: MBd2180

140. ADP:D-fructose-6-phosphate 1-phosphotransferase (rxn04043_2), EC 2.7.1.146
   ADP + D-fructose-6-phosphate → AMP + D-fructose-1,6-bisphosphate  (cytosol)
   Genes: MBd1837

141. fructose-bisphosphate oxidase (rxn10520_2)
   NAD + D-fructose-1,6-bisphosphate → NADH + H+ + 4-ketofructose 1,6-bisphosphate  (cytosol)
   Genes: unknown gene

142. 4-ketofructose 1,6-bisphosphate phosphatase (rxn10422_2)
   4-ketofructose 1,6-bisphosphate → Phosphate + 4,5-diketo-6-deoxyfructose 1-phosphate  (cytosol)
   Genes: unknown gene

143. 6-deoxy-5-ketofructose 1-phosphate synthase (rxn10494_2)
   NADH + H+ + 4,5-diketo-6-deoxyfructose 1-phosphate → NAD + 6-deoxy-5-ketofructose 1-phosphate  (cytosol)
   Genes: unknown gene

144. 6-deoxy-5-ketofructose 1-phosphate reductase (rxn10493_2)
   NADH + H+ + 6-deoxy-5-ketofructose 1-phosphate ⇌ NAD + 6-deoxy-5-ketomannitol 1-phosphate  (cytosol)
   Genes: unknown gene

145. 6-deoxy-5-ketomannitol 1-phosphate:L-aspartate semialdehyde ligase (rxn10495_2)
   L-Aspartate4-semialdehyde + 6-deoxy-5-ketomannitol 1-phosphate → Glyceraldehyde3-phosphate + 3,7-dideoxy-D-threo-hepto-2-amino-6-ulosonate  (cytosol)
   Genes: MBd4071

146. 3,7-dideoxy-D-threo-hepto-2,6-diulosonate synthase (rxn10501_2)
   H2O + NAD + 3,7-dideoxy-D-threo-hepto-2-amino-6-ulosonate → NADH + NH3 + H+ + 3,7-dideoxy-D-threo-hepto-2,6-diulosonate  (cytosol)
   Genes: MBd4072

147. 3-dehydroquinate synthase (rxn10492_2)
   3,7-dideoxy-D-threo-hepto-2,6-diulosonate → 5-Dehydroquinate  (cytosol)
   Genes: MBd4072

148. D-Glucose-6-phosphate ketol-isomerase (rxn00558_2), EC 5.3.1.9
   D-glucose-6-phosphate ⇌ D-fructose-6-phosphate  (cytosol)
   Genes: MBd0985

149. L-Histidinol:NAD+ oxidoreductase (rxn00859_2), EC 1.1.1.23
   H2O + 2 NAD + L-Histidinol → 2 NADH + 3 H+ + L-Histidine  (cytosol)
   Genes: MBd1564

150. Nalpha-(beta-alanyl)-L-histidine hydrolase (rxn10579_2)
   H2O + L-Carnosine ⇌ beta-Alanine + L-Histidine  (cytosol)
   Genes: MBd2607

151. Lysyl-tRNA synthetase (rxn08857_2), EC 6.1.1.6
   ATP + L-Lysine + H+ + tRNA(Lys) → PPi + AMP + L-Lysine-tRNA (Lys)  (cytosol)
   Genes: MBd3717orMBd3611

152. 1L-myo-Inositol-1-phosphate lyase (isomerizing) (rxn00609_2), EC 5.5.1.4
   D-glucose-6-phosphate → Inositol 1-phosphate  (cytosol)
   Genes: MBd3338

153. Methylthiol: coenzyme M methyltransferase (rxn10574_2)
   Methyl sulfide + CoM → MTTL + Methyl CoM  (cytosol)
   Genes: MBd1363andMBd1364

154. Na+/K+-exchanging ATPase (rxn10578_2)
   H2O [cytosol] + ATP [cytosol] + K+ [extracellular] + Na+_Na [cytosol] → ADP [cytosol] + Phosphate [cytosol] + H+ [cytosol] + K+ [cytosol] + Na+_Na [extracellular]
   Genes: MBd3329

155. nucleoside-triphosphatase (dATP) (rxn10583_2), EC 3.6.1.15
   H2O + dATP → Phosphate + H+ + dADP  (cytosol)
   Genes: MBd3114

156. nucleoside-triphosphatase (dGTP) (rxn09516_2), EC 3.6.1.15
   H2O + dGTP → Phosphate + H+ + dGDP  (cytosol)
   Genes: MBd3114

157. nucleoside-triphosphatase (dCTP) (rxn10584_2), EC 3.6.1.15
   H2O + dCTP → Phosphate + H+ + dCDP  (cytosol)
   Genes: MBd3114

158. phenylacetate-CoA ligase (indoleacetate) (rxn10586_2)
   ATP + CoA + H+ + Indoleacetate → PPi + AMP + S-2-(Indol-3-yl)acetyl-CoA  (cytosol)
   Genes: MBd2742

159. ATP:polyphosphate phosphotransferase (rxn00104_2), EC 2.7.4.1
   ATP + PPi → ADP + H+ + Triphosphate  (cytosol)
   Genes: MBd4538

160. phosphoribosylpyrophosphate phosphatase (rxn10591_2)
   H2O + PRPP → Phosphate + H+ + Ribose 1,5-bisphosphate  (cytosol)
   Genes: unknown gene

161. sulfoethylcysteine synthase (rxn10598_2)
   NADH + H+ + 2-(sulfomethyl)thiazolidine-4-carboxylic acid → NAD + sulfoethylcysteine  (cytosol)
   Genes: unknown gene

162. sirohydrochlorin cobaltochelatase (rxn10600_2), EC 4.99.1.3
   Co2+ + Precorrin 2 → Cobalt-precorrin 2  (cytosol)
   Genes: MBd3228orMBd0918

163. S-adenosyl-L-methionine:cobalt-factor-II C20-methyltransferase (rxn04046_2), EC 2.1.1.151
   S-Adenosyl-L-methionine + Cobalt-precorrin 2 → S-Adenosyl-homocysteine + H+ + Cobalt-precorrin 3  (cytosol)
   Genes: MBd4267

164. thiazole phosphate synthesis (rxn09310_2)
   ATP + L-Tyrosine + L-Cysteine + 1-deoxy-D-xylulose5-phosphate → H2O + CO2 + PPi + AMP + L-Alanine + 4-Methyl-5--2-phosphoethyl-thiazole + 4-Hydroxy-benzylalcohol  (cytosol)
   Genes: MBd4569andMBd4848

165. threo-iso(homo)2citrate dehydrogenase (rxn10610_2)
   NAD + (-)threo-iso(homo)2citrate → NADH + CO2 + 2-oxoheptanedioic acid  (cytosol)
   Genes: MBd3150

166. threo-iso(homo)3citrate dehydrogenase (rxn10611_2)
   NAD + (-)threo-iso(homo)3citrate → NADH + CO2 + 2-oxooctanedioic acid  (cytosol)
   Genes: MBd3150

167. alpha-ketosubmerate decarboxylase (rxn10437_2)
   H+ + 2-oxooctanedioic acid → CO2 + 7-oxoheptanoic acid  (cytosol)
   Genes: unknown gene

168. 7-mercaptoheptanoate synthase (rxn10424_2)
   NADH + H+ + L-Cysteine + 7-oxoheptanoic acid → NAD + L-Serine + 7-mercaptoheptanoic acid  (cytosol)
   Genes: unknown gene

169. cyclic 2,3-diphosphoglycerate hydrolase (rxn11411_2)
   H2O + cDPG → DPG  (cytosol)
   Genes: unknown gene

170. cyclic 2,3-diphosphoglycerate synthase (rxn02362_2), EC 4.6.1.-
   ATP + DPG → ADP + Phosphate + H+ + cDPG  (cytosol)
   Genes: unknown gene

Genes: MBd0324orMBd0323, MBd1435, MBd4321, MBd2052, MBd1516, MBd1729, MBd3774, MBd3261, MBd3188, MBd2361orMBd4254, MBd1785, MBd4395, MBd4986, MBd3667orMBd0847orMBd3668orMBd3669, MBd4292, MBd4403, MBd5010, MBd2480, MBd4578, MBd4987, MBd3918, MBd3016orMBd0793orMBd4796, MBd2868andMBd3144, MBd1311and, MBd4867orMBd1310, MBd3021orMBd0270, MBd0271orMBd3022, MBd3023andMBd3024, orMBd0272, MBd0274orMBd3026, MBd0275orMBd3027, MBd4267, MBd3924, MBd3925andMBd4266, MBd4425orMBd2385, orMBd3232, MBd1368, MBd2357, MBd4072, MBd0768, MBd4071, MBd4018orMBd3735, MBd1412andMBd1413, MBd3607andMBd3608, MBd1411orMBd3600, MBd3963, MBd0838and, MBd0840orMBd0839, MBd1770orMBd0140, MBd3518, MBd3153, MBd4704, MBd4827orMBd1089, MBd4830orMBd1091, andMBd4828and, MBd1090orMBd4829, MBd2800andMBd2801and, MBd4821orMBd2802, MBd2803orMBd4822, MBd2804orMBd4823, MBd5056andMBd5059andMBd5057andMBd5058andMBd5054andMBd5055andMBd0329andMBd0330and, MBd4949orMBd4373, andMBd0328, MBd3379, MBd3051orMBd0032orMBd3120orMBd3498, MBd4812, MBd3270, MBd0388orMBd0386, MBd1061orMBd5001, MBd4296, MBd4212orMBd2832, orMBd0170, MBd2527orMBd4094, orMBd2730orMBd4086, MBd3097, MBd3008and, MBd4691orMBd4692orMBd4693, MBd3963orMBd0032orMBd3120orMBd3498, MBd4847, MBd2220, MBd0373, MBd1564, MBd3961, MBd3685, MBd1730, MBd3717orMBd3611, MBd2180, MBd4979andMBd4975andMBd4978, MBd3338, MBd4026orMBd4023orMBd1439, MBd1437orMBd4024orMBd4021, MBd4025orMBd1438orMBd4022, MBd1363andMBd1364, MBd1296, MBd3329, MBd2607, MBd1276andMBd1277andMBd1273andMBd1278, MBd1989andMBd1986andMBd1990, MBd1981, MBd3114, MBd2742, MBd1837, MBd0985, MBd4538, MBd4793, MBd1728, MBd3228orMBd0918, MBd1031, MBd4569andMBd4848, MBd3150, BOF